Path2Models BMID000000140256: Lipoic acid metabolism
Organism: Streptococcus agalactiae serotype Ia (strain ATCC 27591 / A909 / CDC SS700)
2 reactions and 4 genes.
The model assigns no subsystems; reactions are grouped by the KEGG pathway of their KEGG reaction, so a group may be only a fragment of its pathway. Arrows are two-way because the pipeline did not curate directions.

- AMP + a [lipoyl-carrier protein] N6-lipoyl-L-lysine <=> lipoyl-AMP(1-) + apoprotein in the intracellular. R07771 (EC 2.7.7.63), encoded by SAK_1005 or SAK_1145. KEGG R07771.
- H(+) + lipoate + ATP <=> diphosphate(3-) + lipoyl-AMP(1-) in the intracellular. ATP:lipoate adenylyltransferase (EC 2.7.7.63), encoded by SAK_1005 or SAK_1145 or MetaCyc_GHD7_1006_MONOMER or MetaCyc_GHD7_1146_MONOMER. KEGG R07770.